Pathway: Valine, leucine and isoleucine biosynthesis - Histophilus somni 129PT
KEGG pathway hso00290
Organism: Histophilus somni 129PT (Prokaryotes > Bacteria > other Gammaproteobacteria > Histophilus)
Derived from the reference map by orthology, which does not show that the pathway is active here.
Class: Metabolism > Amino acid metabolism

## Valine/isoleucine biosynthesis, pyruvate => valine / 2-oxobutanoate => isoleucine (module M00019, complete in this genome)
1. Pyruvate => (S)-2-Acetolactate. (S)-2-Acetolactate + CO2 <=> 2 Pyruvate (R00226, EC 2.2.1.6). Catalysed by acetolactate synthase I/II/III large subunit: ilvG (HS_0147); acetolactate synthase II small subunit: ilvM (HS_0148).
2. (S)-2-Acetolactate <=> 3-Hydroxy-3-methyl-2-oxobutanoic acid (R05071, EC 1.1.1.86). Catalysed by ketol-acid reductoisomerase: ilvC (HS_1671).
3. 3-Hydroxy-3-methyl-2-oxobutanoic acid <=> (R)-2,3-Dihydroxy-3-methylbutanoate. (R)-2,3-Dihydroxy-3-methylbutanoate + NADP+ <=> 3-Hydroxy-3-methyl-2-oxobutanoic acid + NADPH + H+ (R04440, EC 1.1.1.86). Catalysed by ketol-acid reductoisomerase: ilvC.
  Alternative to steps 2-3: (S)-2-Acetolactate => (R)-2,3-Dihydroxy-3-methylbutanoate. (R)-2,3-Dihydroxy-3-methylbutanoate + NADP+ <=> (S)-2-Acetolactate + NADPH + H+ (R04439, EC 1.1.1.86). Catalysed by ketol-acid reductoisomerase: ilvC.
4. (R)-2,3-Dihydroxy-3-methylbutanoate => 3-Methyl-2-oxobutanoic acid. (R)-2,3-Dihydroxy-3-methylbutanoate <=> 3-Methyl-2-oxobutanoic acid + H2O (R04441, EC 4.2.1.9). Catalysed by dihydroxy-acid dehydratase: ilvD (HS_0342).
5. 3-Methyl-2-oxobutanoic acid => L-Valine. L-Valine + 2-Oxoglutarate <=> 3-Methyl-2-oxobutanoic acid + L-Glutamate (R01214, EC 2.6.1.42). Catalysed by branched-chain amino acid aminotransferase: ilvE (HS_0494).
6. New starting compound: 2-Oxobutanoate => (S)-2-Aceto-2-hydroxybutanoate. Pyruvate + 2-Oxobutanoate <=> (S)-2-Aceto-2-hydroxybutanoate + CO2 (R08648, EC 2.2.1.6). Catalysed by acetolactate synthase I/II/III large subunit: ilvG; acetolactate synthase II small subunit: ilvM.
7. (S)-2-Aceto-2-hydroxybutanoate <=> (R)-3-Hydroxy-3-methyl-2-oxopentanoate (R05069, EC 1.1.1.86). Catalysed by ketol-acid reductoisomerase: ilvC.
8. (R)-3-Hydroxy-3-methyl-2-oxopentanoate <=> (R)-2,3-Dihydroxy-3-methylpentanoate. (R)-2,3-Dihydroxy-3-methylpentanoate + NADP+ <=> (R)-3-Hydroxy-3-methyl-2-oxopentanoate + NADPH + H+ (R05068, EC 1.1.1.86). Catalysed by ketol-acid reductoisomerase: ilvC.
9. (R)-2,3-Dihydroxy-3-methylpentanoate => (S)-3-Methyl-2-oxopentanoic acid. (R)-2,3-Dihydroxy-3-methylpentanoate <=> (S)-3-Methyl-2-oxopentanoic acid + H2O (R05070, EC 4.2.1.9). Catalysed by dihydroxy-acid dehydratase: ilvD.
10. (S)-3-Methyl-2-oxopentanoic acid => L-Isoleucine. L-Isoleucine + 2-Oxoglutarate <=> (S)-3-Methyl-2-oxopentanoic acid + L-Glutamate (R02199, EC 2.6.1.42). Catalysed by branched-chain amino acid aminotransferase: ilvE.

## Leucine biosynthesis, 2-oxoisovalerate => 2-oxoisocaproate (module M00432, complete in this genome)
1. 3-Methyl-2-oxobutanoic acid + Acetyl-CoA => alpha-Isopropylmalate. alpha-Isopropylmalate + CoA <=> Acetyl-CoA + 3-Methyl-2-oxobutanoic acid + H2O (R01213, EC 2.3.3.13). Catalysed by 2-isopropylmalate synthase: leuA (HS_0392).
2. alpha-Isopropylmalate <=> (2R,3S)-3-Isopropylmalate. alpha-Isopropylmalate <=> 2-Isopropylmaleate + H2O (R03968, EC 4.2.1.33). Catalysed by 3-isopropylmalate/(R)-2-methylmalate dehydratase large subunit: leuC (HS_0390); 3-isopropylmalate/(R)-2-methylmalate dehydratase small subunit: leuD (HS_0389). Then: (2R,3S)-3-Isopropylmalate <=> 2-Isopropylmaleate + H2O (R04001, EC 4.2.1.33). Catalysed by 3-isopropylmalate/(R)-2-methylmalate dehydratase large subunit: leuC; 3-isopropylmalate/(R)-2-methylmalate dehydratase small subunit: leuD.
3. (2R,3S)-3-Isopropylmalate => 4-Methyl-2-oxopentanoate. (2R,3S)-3-Isopropylmalate + NAD+ <=> (2S)-2-Isopropyl-3-oxosuccinate + NADH + H+ (R04426, EC 1.1.1.85). Catalysed by 3-isopropylmalate dehydrogenase: leuB (HS_0391). Then: 4-Methyl-2-oxopentanoate + CO2 <=> (2S)-2-Isopropyl-3-oxosuccinate (R01652). Non-enzymatic.

## Isoleucine biosynthesis, pyruvate => 2-oxobutanoate (module M00535, partly present)
1. Pyruvate => (R)-2-Methylmalate. Reaction R07399. No gene is listed for this step.
2. (R)-2-Methylmalate => 2-Methylmaleate. (R)-2-Methylmalate <=> 2-Methylmaleate + H2O (R03896, EC 4.2.1.35). Catalysed by 3-isopropylmalate/(R)-2-methylmalate dehydratase large subunit: leuC; 3-isopropylmalate/(R)-2-methylmalate dehydratase small subunit: leuD.
3. 2-Methylmaleate => D-erythro-3-Methylmalate. 2-Methylmaleate + H2O <=> D-erythro-3-Methylmalate (R03898, EC 4.2.1.35). Catalysed by 3-isopropylmalate/(R)-2-methylmalate dehydratase large subunit: leuC; 3-isopropylmalate/(R)-2-methylmalate dehydratase small subunit: leuD.
4. D-erythro-3-Methylmalate => 2-Oxobutanoate. 2-Oxobutanoate + CO2 + NADH + H+ <=> D-erythro-3-Methylmalate + NAD+ (R00994, EC 1.1.1.85). Catalysed by 3-isopropylmalate dehydrogenase: leuB.

## Further reactions
  L-Threonine => 2-Oxobutanoate. L-Threonine <=> 2-Oxobutanoate + Ammonia (R00996, EC 4.3.1.19). Catalysed by threonine dehydratase: ilvA (HS_0183).
  3-Methyl-2-oxobutanoic acid <=> L-Valine. L-Valine + Pyruvate <=> 3-Methyl-2-oxobutanoic acid + L-Alanine (R01215, EC 2.6.1.66). Catalysed by alanine-synthesizing transaminase: HS_0619.
  L-Leucine <=> 4-Methyl-2-oxopentanoate. L-Leucine + 2-Oxoglutarate <=> 4-Methyl-2-oxopentanoate + L-Glutamate (R01090, EC 2.6.1.42). Catalysed by branched-chain amino acid aminotransferase: ilvE.

## Modules complete in this genome
  Valine/isoleucine biosynthesis, pyruvate => valine / 2-oxobutanoate => isoleucine (M00019)
  Isoleucine biosynthesis, threonine => 2-oxobutanoate => isoleucine (M00570)
  Leucine biosynthesis, 2-oxoisovalerate => 2-oxoisocaproate (M00432)
